filtered-Reactions.tbl (DriesClose/Validation-PaRMMoSaHN): L-phenylalanine biosynthesis I
Organism: an organism or community that the file does not name
3 reactions and 3 genes.

- 2-Oxoglutarate + L-Tryptophan <=> L-Glutamate + Indolepyruvate in the cytosol. L-Tryptophan:2-oxoglutarate aminotransferase (EC 2.6.1.1, 2.6.1.57, 2.6.1.27), encoded by BCPNCO_02110 or BCPNCO_09390 or BCPNCO_12185.
- 2-Oxoglutarate + L-Phenylalanine <=> L-Glutamate + Phenylpyruvate in the cytosol. L-Phenylalanine:2-oxoglutarate aminotransferase (EC 2.6.1.1, 2.6.1.57, 2.6.1.27), encoded by BCPNCO_02110 or BCPNCO_09390 or BCPNCO_12185.
- 2-Oxoglutarate + 5-Hydroxy-L-tryptophan <=> L-Glutamate + 5-Hydroxyindolepyruvate in the cytosol. 5-Hydroxy-L-tryptophan:2-oxoglutarate aminotransferase (EC 2.6.1.1, 2.6.1.57, 2.6.1.27), encoded by BCPNCO_02110 or BCPNCO_09390 or BCPNCO_12185.